eciSM966_batch (ecModels, model): Ascorbate and aldarate metabolism
Organism: an organism that the file does not name
5 reactions and 2 genes.

1. myo-Inositol:oxygen oxidoreductase (r_0101), EC 1.13.99.1
   myo-inositol + oxygen -> D-glucuronate + H2O  (cytoplasm)
   Genes: MIOX5 [KLMA_20050]

2. ascorbate[c]<=>L-xylo-hexulonolactone[c] (No1) (r_0099No1)
   ascorbate + 1.3291e-05 prot_W0TIY0 -> L-xylo-hexulonolactone  (cytoplasm)
   Genes: ALO1 [KLMA_70261]

3. ascorbate[c]<=>L-xylo-hexulonolactone[c] (reversible) (No1) (r_0099_REVNo1)
   L-xylo-hexulonolactone + 1.3291e-05 prot_W0TIY0 -> ascorbate  (cytoplasm)
   Genes: ALO1 [KLMA_70261]

4. L-gulono-1,4-lactone:oxygen 2-oxidoreductase (reversible) (No1) (r_0100_REVNo1)
   hydrogen peroxide + L-xylo-hexulonolactone + 1.3291e-05 prot_W0TIY0 -> L-gulono-1,4-lactone + oxygen  (cytoplasm)
   Genes: ALO1 [KLMA_70261]

5. L-gulono-1,4-lactone:oxygen 2-oxidoreductase (No1) (r_0100No1)
   L-gulono-1,4-lactone + oxygen + 1.3291e-05 prot_W0TIY0 -> hydrogen peroxide + L-xylo-hexulonolactone  (cytoplasm)
   Genes: ALO1 [KLMA_70261]

Genes: MIOX5, ALO1